One subsystem of Path2Models BMID000000141876, a genome-scale metabolic model of Mycoplasma agalactiae (strain PG2): 5 reactions and 4 genes.
The model assigns no subsystems; reactions are grouped by the KEGG pathway of their KEGG reaction, so a group may be only a fragment of its pathway. Arrows are two-way because the pipeline did not curate directions.

reaction | equation | compartment | EC | gene rule | PMID
R07603 | 2 H(+) + (S)-3-methyl-2-oxovalerate + Thiamine diphosphate ⇌ CO(2) + 2-Methyl-1-hydroxybutyl-TPP | intracellular | 1.2.4.4 | lpdA | -
R07604 | H(+) + [Dihydrolipoyllysine-residue (2-methylpropanoyl)transferase] S-(2-methylbutanoyl)dihydrolipoyllysine + Thiamine diphosphate ⇌ 2-Methyl-1-hydroxybutyl-TPP + Enzyme N6-(lipoyl)lysine | intracellular | 1.2.4.4 | lpdA | -
enzyme N6-(dihydrolipoyl)lysine:NAD+ oxidoreductase | H(+) + NADH(2-) + Enzyme N6-(lipoyl)lysine ⇌ dihydrolipoylprotein + NAD(+) | intracellular | 1.8.1.4 | lpdA or MAG_RS00495 or MAG_RS00500 or MAG_RS00510 | -
(S)-2-methylbutanoyl-CoA:enzyme N6-(dihydrolipoyl)lysine S-(2-methylbutanoyl)transferase | dihydrolipoylprotein + 2-methylbutanoyl-CoA ⇌ CoA + [Dihydrolipoyllysine-residue (2-methylpropanoyl)transferase] S-(2-methylbutanoyl)dihydrolipoyllysine | intracellular | 2.3.1.168 | lpdA | -
L-Valine:2-oxoglutarate aminotransferase | 3-methyl-2-oxobutanoate + L-glutamate ⇌ L-valine zwitterion + 2-oxoglutarate | intracellular | 2.6.1.42, 2.6.1.6 | - | -

Subsystem: Valine, leucine and isoleucine degradation